One subsystem of Path2Models BMID000000141963, a genome-scale metabolic model of Aciduliprofundum boonei (strain DSM 19572 / T469): 11 reactions and 20 genes.
The model assigns no subsystems; reactions are grouped by the KEGG pathway of their KEGG reaction, so a group may be only a fragment of its pathway. Arrows are two-way because the pipeline did not curate directions.

1. acetyl-CoA:acetoacetyl-CoA C-acetyltransferase (thioester-hydrolysing, carboxymethyl-forming), EC 2.3.3.10, 4.1.3.5
   H(+) + CoA + (3S)-3-hydroxy-3-methylglutaryl-CoA(5-) ⇌ acetoacetyl-CoA(4-) + H2O + acetyl-CoA(4-)  (intracellular)
   Genes: ABOO_RS01705
   KEGG R01978

2. Acetyl-CoA:acetyl-CoA C-acetyltransferase, EC 2.3.1.16, 2.3.1.9
   CoA + acetoacetyl-CoA(4-) ⇌ 2 acetyl-CoA(4-)  (intracellular)
   Genes: ABOO_RS01710
   KEGG R00238

3. (R)-Methylmalonyl-CoA CoA-carbonylmutase, EC 5.4.99.2
   succinyl-CoA(5-) ⇌ (R)-methylmalonyl-CoA(5-)  (intracellular)
   Genes: ABOO_RS06850 or ABOO_RS06865
   KEGG R00833

4. Methylmalonyl-CoA epimerase, EC 5.1.99.1
   (R)-methylmalonyl-CoA(5-) ⇌ (S)-methylmalonyl-CoA(5-)  (intracellular)
   Genes: mce
   KEGG R02765

5. R07603, EC 1.2.4.4
   2 H(+) + (S)-3-methyl-2-oxovalerate + Thiamine diphosphate ⇌ CO(2) + 2-Methyl-1-hydroxybutyl-TPP  (intracellular)
   Genes: ABOO_RS02500
   KEGG R07603

6. R07604, EC 1.2.4.4
   H(+) + [Dihydrolipoyllysine-residue (2-methylpropanoyl)transferase] S-(2-methylbutanoyl)dihydrolipoyllysine + Thiamine diphosphate ⇌ 2-Methyl-1-hydroxybutyl-TPP + Enzyme N6-(lipoyl)lysine  (intracellular)
   Genes: ABOO_RS02500
   KEGG R07604

7. enzyme N6-(dihydrolipoyl)lysine:NAD+ oxidoreductase, EC 1.8.1.4
   H(+) + NADH(2-) + Enzyme N6-(lipoyl)lysine ⇌ dihydrolipoylprotein + NAD(+)  (intracellular)
   Genes: ABOO_RS02500 or ABOO_RS00310 or ABOO_RS00315 or ABOO_RS00320 or ABOO_RS00325 or ABOO_RS01520 or ABOO_RS01525 or ABOO_RS01530 or porB or ABOO_RS07255 or porA or ABOO_RS08010 or ABOO_RS08015
   KEGG R07618

8. (S)-2-methylbutanoyl-CoA:enzyme N6-(dihydrolipoyl)lysine S-(2-methylbutanoyl)transferase, EC 2.3.1.168
   dihydrolipoylprotein + 2-methylbutanoyl-CoA ⇌ CoA + [Dihydrolipoyllysine-residue (2-methylpropanoyl)transferase] S-(2-methylbutanoyl)dihydrolipoyllysine  (intracellular)
   Genes: ABOO_RS02500
   KEGG R03174

9. 3-methyl-2-oxobutanoate:ferredoxin oxidoreductase (decarboxylating;CoA-2-methylpropanoylating), EC 1.2.7.7
   H(+) + CO(2) + reduced ferredoxin + isobutyryl-CoA ⇌ CoA + oxidized ferredoxin + 3-methyl-2-oxobutanoate  (intracellular)
   Genes: MetaCyc_GJNL_63_MONOMER
   KEGG R07160

10. L-3-amino-isobutanoate:2-oxoglutarate aminotransferase, EC 2.6.1.22
   2-oxoglutarate + (S)-3-aminoisobutyric acid zwitterion ⇌ L-glutamate + (S)-methylmalonate semialdehyde  (intracellular)
   Genes: ABOO_RS06780
   KEGG R04188

11. L-Leucine:2-oxoglutarate aminotransferase, EC 2.6.1.42, 2.6.1.6, 2.6.1.67
   4-methyl-2-oxopentanoate + L-glutamate ⇌ L-leucine zwitterion + 2-oxoglutarate  (intracellular)
   KEGG R01090

Subsystem: Valine, leucine and isoleucine degradation